Propanoate metabolism in Fusobacterium ulcerans
Subsystem of 861.4 (emmamglass/ProbioticsAndWomensHealth), a genome-scale metabolic model of Fusobacterium ulcerans. It holds 12 reactions and 23 genes.
The model file names no subsystems; reactions are grouped by the subsystem or pathway that their identifiers have in BiGG, VMH, KEGG or MetaCyc, so a group may be only a fragment of its pathway.
The model names genes by KEGG entries, such as ful:C4N20_03645. These are probably homologs, not this organism's own genes.

1. Acetoacetyl-CoA:acetate CoA-transferase, EC 2.8.3.-, 2.8.3.8
   Acetate + Acetoacetyl-CoA <-> Acetyl-CoA + Acetoacetate  (cytosol)
   Genes: ful:C4N20_03645 or fva:FV113G1_05330

2. Propane-1,2-Diol Hydro-Lyase, EC 4.2.1.28
   (2S)-propane-1,2-diol -> Propanal + H2O  (cytosol)
   Genes: ful:C4N20_01490 or ful:C4N20_01500 or ful:C4N20_01495

3. Propane-1,3-diol:NAD+ 1-oxidoreductase, EC 1.1.1.1, 1.1.1.202
   NADH + H+ + Propanal <-> Optal + NAD  (cytosol)
   Genes: yel:LC20_02023 or ful:C4N20_01510

4. ATP:propanoate adenyltransferase, EC 6.2.1.1, 6.2.1.17
   Propionate + ATP -> Propionyladenylate + PPi  (cytosol)
   Genes: msv:Mesil_1587

5. Propionyladenylate:Coa Propionyltransferase, EC 6.2.1.1, 6.2.1.17
   CoA + Propionyladenylate <-> AMP + H+ + Propionyl-CoA  (cytosol)
   Genes: msv:Mesil_1587

6. 2-oxobutanoate:ferredoxin 2-oxidoreductase (CoA-propanoylating), EC 1.2.7.1, 1.2.7.2
   2-Oxobutyrate + CoA + 2 Oxidizedferredoxin <-> Propionyl-CoA + CO2 + H+ + 2 Reducedferredoxin  (cytosol)
   Genes: fva:FV113G1_04670 or harc:HARCEL1_04935 or fva:FV113G1_04700 or ful:C4N20_03945 or ful:C4N20_09935 or ful:C4N20_03950 or ful:C4N20_03940

7. PTAALT-RXN, EC 2.3.1.-, 2.3.1.222, 2.3.1.8
   Phosphate + Propionyl-CoA <-> Propionyl phosphate + CoA  (cytosol)
   Genes: ful:C4N20_01465 or ful:C4N20_11090 or rtg:NCTC13098_06494

8. ATP:propanoate phosphotransferase, EC 2.7.2.1, 2.7.2.15
   ATP + Propionate <-> ADP + Propionyl phosphate  (cytosol)
   Genes: ful:C4N20_11085

9. 2-Oxobutanoate formate lyase, EC 2.3.1.-, 2.3.1.54
   CoA + 2-Oxobutyrate <-> Formate + Propionyl-CoA  (cytosol)
   Genes: ful:C4N20_05465

10. Lactoyl-Coa:Propanoate Coa-Transferase, EC 2.8.3.-, 2.8.3.1
   Lactoyl-CoA + Propionate <-> Propionyl-CoA + L-Lactate  (cytosol)
   Genes: ful:C4N20_10235

11. Glycerone-Phosphate Phosphate-Lyase (Methylglyoxal-Forming), EC 4.2.3.3
   Glycerone-phosphate -> Phosphate + 2-Oxopropanal  (cytosol)
   Genes: ful:C4N20_10490

12. 2-Hydroxybutyrate:NAD+ oxidoreductase, EC 1.1.1.27
   2-Hydroxybutyrate + NAD <-> NADH + H+ + 2-Oxobutyrate  (cytosol)
   Genes: ful:C4N20_05575

Genes: fva:FV113G1_04670, harc:HARCEL1_04935, fva:FV113G1_04700, ful:C4N20_03945, ful:C4N20_09935, ful:C4N20_03950, ful:C4N20_03940, ful:C4N20_03645, fva:FV113G1_05330, ful:C4N20_01465, ful:C4N20_11090, rtg:NCTC13098_06494, ful:C4N20_01490, ful:C4N20_01500, ful:C4N20_01495, msv:Mesil_1587, yel:LC20_02023, ful:C4N20_01510, ful:C4N20_11085, ful:C4N20_05465, ful:C4N20_10235, ful:C4N20_10490, ful:C4N20_05575